iJN1463_naringenin_mod (SBGlab/introduccion_a_FLYCOP): Fatty Acid Metabolism
Organism: Pseudomonas putida KT2440
140 reactions and 13 genes.
The model file names no subsystems; reactions are grouped by the subsystem or pathway that their identifiers have in BiGG, VMH, KEGG or MetaCyc, so a group may be only a fragment of its pathway.

reaction | equation | compartment | EC | gene rule | PMID
3 hydroxyacyl CoA dehydratase  3 hydroxy  11Z  octadecenyl CoA | 3 hydroxy 11Z octadecenyl CoA <-> H2O + Trans cis octadeca 2 11 dienoyl CoA | cytosol | - | PP_2136 or PP_2217 | -
Acyl CoA dehydrogenase  vaccenyl CoA | Flavin adenine dinucleotide oxidized + Vaccenyl coenzyme A <-> Flavin adenine dinucleotide reduced + Trans cis octadeca 2 11 dienoyl CoA | cytosol | - | PP_1893 | -
3 hydroxyacyl CoA dehydratase  3 hydroxy  9Z  hexadecenyl CoA | S 3 hydroxy 9Z hexadecenyl CoA <-> H2O + (E)-hexadec-2-enoyl-CoA | cytosol | - | PP_2136 or PP_2217 | -
Acyl CoA dehydrogenase  cis hexadec 9 enoyl CoA | Flavin adenine dinucleotide oxidized + Hexadecenoyl-CoA (n-C16:1CoA) <-> Flavin adenine dinucleotide reduced + (E)-hexadec-2-enoyl-CoA | cytosol | - | PP_1893 | -
3 hydroxyacyl CoA dehydratase  3 hydroxy  7Z  tetradecenyl CoA | S 3 hydroxy 7Z tetradecenyl CoA <-> H2O + Trans cis tetradeca 2 7 dienoyl CoA | cytosol | - | PP_2136 or PP_2217 | -
Acyl CoA dehydrogenase  cis tetradec 7 enoyl CoA | Flavin adenine dinucleotide oxidized + Tetradecenoyl-CoA (n-C14:1CoA) <-> Flavin adenine dinucleotide reduced + Trans cis tetradeca 2 7 dienoyl CoA | cytosol | - | PP_1893 | -
3 hydroxyacyl CoA dehydratase  3 hydroxy  5Z  dodedecenyl CoA | S 3 hydroxy 5Z dodedecenyl CoA <-> Trans cis dodedeca 2 5 dienoyl CoA + H2O | cytosol | - | PP_2136 or PP_2217 | -
Acyl CoA dehydrogenase  cis dodedec 5 enoyl CoA  C121d5 | Cis dodedec 5 enoyl CoA + Flavin adenine dinucleotide oxidized <-> Trans cis dodedeca 2 5 dienoyl CoA + Flavin adenine dinucleotide reduced | cytosol | - | PP_1893 | -
3 hydroxyacyl CoA dehydratase  3 hydroxy  9Z  octadecenyl CoA | S 3 hydroxy 9Z octadecenyl CoA <-> H2O + Trans cis octadeca 2 9 dienoyl CoA | cytosol | - | PP_2136 or PP_2217 | -
Acyl CoA dehydrogenase  acyl CoA dehydrogenase  oleicyl CoA   C181d9 | Flavin adenine dinucleotide oxidized + Octadecenoyl-CoA (n-C18:1CoA) <-> Flavin adenine dinucleotide reduced + Trans cis octadeca 2 9 dienoyl CoA | cytosol | - | PP_1893 | -
3 hydroxyacyl CoA dehydratase  3 hydroxy  7Z  hexadecenyl CoA | S 3 hydroxy 7Z hexadecenyl CoA <-> H2O + Trans cis hexadeca 2 7 dienoyl CoA | cytosol | - | PP_2136 or PP_2217 | -
Acyl CoA dehydrogenase  cis hexadec 7 enoyl CoA | Flavin adenine dinucleotide oxidized + Cis hexadec 7 enoyl CoA <-> Flavin adenine dinucleotide reduced + Trans cis hexadeca 2 7 dienoyl CoA | cytosol | - | PP_1893 | -
3 hydroxyacyl CoA dehydratase  3 hydroxy  5Z  tetradecenyl CoA | 3-hydroxy-(5Z)-dodecenoyl-CoA <-> H2O + Trans cis tetradeca 2 5 dienoyl CoA | cytosol | - | PP_2136 or PP_2217 | -
Acyl CoA dehydrogenase  cis tetradec 5 enoyl CoA | Flavin adenine dinucleotide oxidized + Cis tetradec 5 enoyl CoATetradecenoyl CoA n C141d5CoA <-> Flavin adenine dinucleotide reduced + Trans cis tetradeca 2 5 dienoyl CoA | cytosol | - | PP_1893 | -
3 hydroxyacyl CoA dehydratase  3 hydroxy  6Z  octadecenyl CoA | S 3 hydroxy 6Z octadecenyl CoA <-> H2O + Trans cis octadeca 2 6 dienoyl CoA | cytosol | - | PP_2136 or PP_2217 | -
Acyl CoA dehydrogenase  petroselenyl CoA | Flavin adenine dinucleotide oxidized + Petroselenic coenzyme A <-> Flavin adenine dinucleotide reduced + Trans cis octadeca 2 6 dienoyl CoA | cytosol | - | PP_1893 | -
3 hydroxyacyl CoA dehydratase  3 hydroxy  4Z  hexadecenyl CoA | S 3 hydroxy 4Z hexadecenyl CoA <-> H2O + Trans cis hexadeca 2 4 dienoyl CoA | cytosol | - | PP_2136 or PP_2217 | -
Acyl CoA dehydrogenase  cis hexadec 4 enoyl CoA | Flavin adenine dinucleotide oxidized + Cis hexadec 4 enoyl CoA <-> Flavin adenine dinucleotide reduced + Trans cis hexadeca 2 4 dienoyl CoA | cytosol | - | PP_1893 | -
3 hydroxyacyl CoA dehydratase  3 hydroxy  9Z 12Z  octadec dienyl CoA | S 3 hydroxy 9Z 12Z octadecedienyl CoA <-> Trans cis cis octadeca 2 9 12 trienoyl CoA + H2O | cytosol | - | PP_2136 or PP_2217 | -
Acyl CoA dehydrogenase  linoleic coenzyme A | Flavin adenine dinucleotide oxidized + Linoleic coenzyme A <-> Flavin adenine dinucleotide reduced + Trans cis cis octadeca 2 9 12 trienoyl CoA | cytosol | - | PP_1893 | -
3 hydroxyacyl CoA dehydratase  3 hydroxy  7Z 10Z  hexadec dienyl CoA | 3-hydroxy-(7Z,10Z)-hexadecadienoyl-CoA <-> H2O + Trans cis cis hexadeca 2 7 10 trienoyl CoA | cytosol | - | PP_2136 or PP_2217 | -
Acyl CoA dehydrogenase  cis cis hexadec 7 10 dienoyl CoA | Flavin adenine dinucleotide oxidized + Cis cis hexadec 7 10 dienoyl CoA <-> Flavin adenine dinucleotide reduced + Trans cis cis hexadeca 2 7 10 trienoyl CoA | cytosol | - | PP_1893 | -
3 hydroxyacyl CoA dehydratase  3 hydroxy  5Z 8Z  tetradec dienyl CoA | S 3 hydroxy 5Z 8Z tetradecedienyl CoA <-> H2O + Trans cis cis tetradec 2 5 8 trienoyl CoA | cytosol | - | PP_2136 or PP_2217 | -
Acyl CoA dehydrogenase  cis cis tetradec 5 8 dienoyl CoA | Flavin adenine dinucleotide oxidized + Cis cis tetradec 5 8 dienoyl CoA <-> Flavin adenine dinucleotide reduced + Trans cis cis tetradec 2 5 8 trienoyl CoA | cytosol | - | PP_1893 | -
3 hydroxyacyl CoA dehydratase  3 hydroxy  6Z  dodedecenyl CoA | S 3 hydroxy 6Z dodedecenyl CoA <-> Trans cis dodedec 2 6 dienoyl CoA + H2O | cytosol | - | PP_2136 or PP_2217 | -
3 hydroxyacyl CoA dehydratase  3 hydroxy  4Z  decenyl CoA | 3 Hydroxy 4Z decenoyl CoA <-> 2 trans 4 cis decadienoyl CoA + H2O | cytosol | - | PP_2136 or PP_2217 | -
2 4 dienoyl CoA reductase | 2 trans 4 cis decadienoyl CoA + H+ + Nicotinamide adenine dinucleotide phosphate - reduced -> Trans-Dec-2-enoyl-CoA + Nicotinamide adenine dinucleotide phosphate | cytosol | - | PP_2008 | -
Acyl CoA dehydrogenase  4 cis decenoyl CoA | 4 cis decenoyl CoA + Flavin adenine dinucleotide oxidized <-> 2 trans 4 cis decadienoyl CoA + Flavin adenine dinucleotide reduced | cytosol | - | PP_1893 | -
Butyrate Coenzyme A Ligase | ATP + Coenzyme A + Decanoate (n-C10:0) -> AMP + Decanoyl-CoA (n-C10:0CoA) + Diphosphate | cytosol | - | PP_4549 or PP_4550 | -
Long-Chain-Fatty-Acid Coenzyme A Ligase | ATP + Coenzyme A + Dodecanoate (n-C12:0) -> AMP + Dodecanoyl-CoA (n-C12:0CoA) + Diphosphate | cytosol | - | PP_4549 or PP_4550 | -
Fatty acid  CoA ligase  tetradecenoate | ATP + Coenzyme A + Tetradecenoate (n-C14:1) -> AMP + Diphosphate + Tetradecenoyl-CoA (n-C14:1CoA) | cytosol | 6.2.1.3 | PP_4549 or PP_4550 | -
Fatty acid CoA ligase  octadecenoate transport via vectoral Co A coupling | ATP [cytosol] + Coenzyme A [cytosol] + H+ [periplasm] + Vaccenic acid [periplasm] -> AMP [cytosol] + H+ [cytosol] + Diphosphate [cytosol] + Vaccenyl coenzyme A [cytosol] | several | - | PP_4549 or PP_4550 or PP_2213 | -
Palmitoyl Coenzyme A Hydrolase | H2O + Vaccenyl coenzyme A -> Coenzyme A + H+ + Vaccenic acid | cytosol | - | PP_4762 | -
Fatty acid CoA ligase  petroselenic acid transport via vectoral Co A coupling | ATP [cytosol] + Coenzyme A [cytosol] + H+ [periplasm] + Petroselaidic acid [periplasm] -> AMP [cytosol] + H+ [cytosol] + Diphosphate [cytosol] + Petroselenic coenzyme A [cytosol] | several | - | PP_4549 or PP_4550 or PP_2213 | -
Fatty acid CoA ligase  linoleic acid transport via vectoral Co A coupling | ATP [cytosol] + Coenzyme A [cytosol] + H+ [periplasm] + Linoleic acid (all cis C18:2) n-6 [periplasm] -> AMP [cytosol] + H+ [cytosol] + Linoleic coenzyme A [cytosol] + Diphosphate [cytosol] | several | - | PP_4549 or PP_4550 or PP_2213 | -
Linoleoyl-CoA hydrolase (18:2(9Z,12Z)) | H2O + Linoleic coenzyme A -> Coenzyme A + H+ + Linoleic acid (all cis C18:2) n-6 | cytosol | 3.1.2, 3.1.2.2 | PP_4762 | -
Fatty acid  CoA ligase  hexanoate | ATP + Coenzyme A + Hexanoate (n-C6:0) -> AMP + Hexanoyl-CoA (n-C6:0CoA) + Diphosphate | cytosol | - | PP_4549 or PP_4550 | -
Fatty acid  CoA ligase  heptanoate transport via vectoral Co A coupling | ATP [cytosol] + Coenzyme A [cytosol] + H+ [periplasm] + Heptanoate [periplasm] -> AMP [cytosol] + H+ [cytosol] + Heptanoyl-COA [cytosol] + Diphosphate [cytosol] | several | - | PP_2213 or PP_4549 or PP_4550 | -
Fatty acid CoA thioesterase  heptanoate | H2O + Heptanoyl-COA -> Coenzyme A + H+ + Heptanoate | cytosol | - | PP_4762 | -
Acyl CoA dehydrogenase  heptanoyl CoA | Flavin adenine dinucleotide oxidized + Heptanoyl-COA <-> Flavin adenine dinucleotide reduced + Hep 2 enoyl CoA | cytosol | - | PP_1893 | -
3 hydroxyacyl CoA dehydratase  3 hydroxyheptanoyl CoA | H2O + Hep 2 enoyl CoA <-> 3 Hydroxyheptanoyl CoA | cytosol | - | PP_2136 or PP_2217 | -
3 hydroxyacyl CoA dehydrogenase   3 oxoheptaryl CoA | 3 Hydroxyheptanoyl CoA + Nicotinamide adenine dinucleotide -> 3 oxoheptanoyl CoA + H+ + Nicotinamide adenine dinucleotide - reduced | cytosol | - | PP_2136 or PP_2214 | -
Acetyl CoA C acyltransferase  3 oxoheptaryl CoA | 3 oxoheptanoyl CoA + Coenzyme A -> Acetyl-CoA + Pentanoyl-CoA | cytosol | - | PP_2137 or PP_2215 | -
Fatty acid CoA thioesterase  pentanoate | H2O + Pentanoyl-CoA -> Coenzyme A + H+ + Pentanoate | cytosol | - | PP_4762 | -
Fatty acid  CoA ligase  pentanoate | ATP + Coenzyme A + Pentanoate -> AMP + Diphosphate + Pentanoyl-CoA | cytosol | - | PP_4549 or PP_4550 | -
Fatty acid  CoA ligase  nonanoic acid transport via vectoral Co A coupling | ATP [cytosol] + Coenzyme A [cytosol] + H+ [periplasm] + Nonanoate [periplasm] -> AMP [cytosol] + H+ [cytosol] + Nonanoyl CoA [cytosol] + Diphosphate [cytosol] | several | - | PP_2213 or PP_4549 or PP_4550 | -
Fatty acid CoA thioesterase  nonanoate | H2O + Nonanoyl CoA -> Coenzyme A + H+ + Nonanoate | cytosol | - | PP_4762 | -
Fatty acid  CoA ligase  nonanoic acid | ATP + Coenzyme A + Nonanoate -> AMP + Nonanoyl CoA + Diphosphate | cytosol | - | PP_4549 or PP_4550 | -
Acyl CoA dehydrogenase  nonanoyl CoA | Flavin adenine dinucleotide oxidized + Nonanoyl CoA <-> Flavin adenine dinucleotide reduced + Nona 2 enoyl CoA | cytosol | - | PP_1893 | -
3 hydroxyacyl CoA dehydratase  3 hydroxynonanoyl CoA | H2O + Nona 2 enoyl CoA <-> 3 Hydroxynonanoyl CoA | cytosol | - | PP_2217 or PP_2136 | -
3 hydroxyacyl CoA dehydrogenase  3 oxononaryl CoA | 3 Hydroxynonanoyl CoA + Nicotinamide adenine dinucleotide -> 3 Oxononanoyl CoA + H+ + Nicotinamide adenine dinucleotide - reduced | cytosol | - | PP_2136 or PP_2214 | -
Acetyl CoA C acyltransferase  3 oxononaryl CoA | 3 Oxononanoyl CoA + Coenzyme A -> Acetyl-CoA + Heptanoyl-COA | cytosol | - | PP_2137 or PP_2215 | -
Fatty acid  CoA ligase  Phenyl decanoate transport via vectoral Co A coupling | ATP [cytosol] + Coenzyme A [cytosol] + H+ [periplasm] + 10 Phenyldecanoic acid [periplasm] -> AMP [cytosol] + H+ [cytosol] + Phenyl Decanoyl CoA Phe C100CoA [cytosol] + Diphosphate [cytosol] | several | - | PP_4549 or PP_4550 or PP_2213 | -
Acyl CoA dehydrogenase  Phenyldecanoyl CoA | Flavin adenine dinucleotide oxidized + Phenyl Decanoyl CoA Phe C100CoA <-> Flavin adenine dinucleotide reduced + Phenyl deca 2 enoyl CoA | cytosol | - | PP_1893 or PP_0368 | -
3 hydroxyacyl CoA dehydratase  3 hydroxyphenyldecanoyl CoA | H2O + Phenyl deca 2 enoyl CoA <-> 3 Hydroxyphenyldecanoyl CoA | cytosol | - | PP_2136 or PP_2217 | -
3 hydroxyacyl CoA dehydrogenase  3 oxophenydecanoyl CoA | 3 Hydroxyphenyldecanoyl CoA + Nicotinamide adenine dinucleotide -> 3 Oxophenyldecanoyl CoA + H+ + Nicotinamide adenine dinucleotide - reduced | cytosol | - | PP_2136 | -
Acetyl CoA C acyltransferase  3 oxophenyldecanoyl CoA | 3 Oxophenyldecanoyl CoA + Coenzyme A -> Acetyl-CoA + Phenyl Octanoyl CoA Phe C80CoA | cytosol | - | PP_2137 | -
Acyl CoA dehydrogenase  Phenyloctanoyl CoA | Flavin adenine dinucleotide oxidized + Phenyl Octanoyl CoA Phe C80CoA <-> Flavin adenine dinucleotide reduced + Phenyl octa 2 enoyl CoA | cytosol | - | PP_1893 or PP_0368 | -
3 hydroxyacyl CoA dehydratase  3 hydroxyphenyloctanoyl CoA | H2O + Phenyl octa 2 enoyl CoA <-> 3 Hydroxyphenyloctanoyl CoA | cytosol | - | PP_2217 or PP_2136 | -
3 hydroxyacyl CoA dehydrogenase  3 oxophenyoctanoyl CoA | 3 Hydroxyphenyloctanoyl CoA + Nicotinamide adenine dinucleotide -> 3 Oxophenyloctanoyl CoA + H+ + Nicotinamide adenine dinucleotide - reduced | cytosol | - | PP_2136 | -
Acetyl CoA C acyltransferase  3 oxophenyloctanoyl CoA | 3 Oxophenyloctanoyl CoA + Coenzyme A -> Acetyl-CoA + Phenyl Hexanoyl CoA Phe C160CoA | cytosol | - | PP_2137 | -
Acyl CoA dehydrogenase  Phenylhexanoyl CoA | Flavin adenine dinucleotide oxidized + Phenyl Hexanoyl CoA Phe C160CoA <-> Flavin adenine dinucleotide reduced + Phenyl hexa 2 enoyl CoA | cytosol | - | PP_1893 or PP_0368 | -
3 hydroxyacyl CoA dehydratase  3 hydroxyphenylhexanoyl CoA | H2O + Phenyl hexa 2 enoyl CoA <-> 3 Hydroxyphenylhexanoyl CoA | cytosol | - | PP_2217 or PP_2136 | -
3 hydroxyacyl CoA dehydrogenase  3 oxophenyhexanoyl CoA | 3 Hydroxyphenylhexanoyl CoA + Nicotinamide adenine dinucleotide -> 3 Oxophenylhexanoyl CoA + H+ + Nicotinamide adenine dinucleotide - reduced | cytosol | - | PP_2136 | -
Acetyl CoA C acyltransferase  3 oxophenylhexanoyl CoA | 3 Oxophenylhexanoyl CoA + Coenzyme A -> Acetyl-CoA + 4 Phenyl butyryl CoA Phe C4CoA | cytosol | - | PP_2137 | -
Acyl CoA dehydrogenase  Phenylbutyryl CoA | Flavin adenine dinucleotide oxidized + 4 Phenyl butyryl CoA Phe C4CoA <-> Flavin adenine dinucleotide reduced + 4 Phenyl but 2 enoyl CoA | cytosol | - | PP_1893 or PP_0368 | -
3 hydroxyacyl CoA dehydratase  3 hydroxyphenylbutyryl CoA | H2O + 4 Phenyl but 2 enoyl CoA <-> 3 Hydroxyphenylbutanoyl CoA | cytosol | - | PP_2217 or PP_2136 | -
3 hydroxyacyl CoA dehydrogenase  3 oxophenybutyryl CoA | 3 Hydroxyphenylbutanoyl CoA + Nicotinamide adenine dinucleotide -> 3 Oxophenylbutanoyl CoA + H+ + Nicotinamide adenine dinucleotide - reduced | cytosol | - | PP_2136 | -
Acetyl CoA C acyltransferase  3 oxophenylbutyryl CoA | 3 Oxophenylbutanoyl CoA + Coenzyme A -> Acetyl-CoA + Phenylacetyl-CoA | cytosol | - | PP_2137 | -
Fatty acid  CoA ligase  Phenyl pentanoate transport via vectoral Co A coupling | ATP [cytosol] + Coenzyme A [cytosol] + H+ [periplasm] + 5 phenylvaleric acid [periplasm] -> AMP [cytosol] + H+ [cytosol] + Diphosphate [cytosol] + Phenyl Pentanoyl CoA Phe C50CoA [cytosol] | several | - | PP_4549 or PP_4550 or PP_2213 | -
Acyl CoA dehydrogenase  Phenylpentanoyl CoA | Flavin adenine dinucleotide oxidized + Phenyl Pentanoyl CoA Phe C50CoA <-> Flavin adenine dinucleotide reduced + Phenyl pent 2 enoyl CoA | cytosol | - | PP_1893 or PP_0368 | -
3 hydroxyacyl CoA dehydratase  3 hydroxyphenylpentanoyl CoA | H2O + Phenyl pent 2 enoyl CoA <-> 3 Hydroxyphenylpentanoyl CoA | cytosol | - | PP_2136 or PP_2217 | -
3 hydroxyacyl CoA dehydrogenase  3 oxophenypentanoyl CoA | 3 Hydroxyphenylpentanoyl CoA + Nicotinamide adenine dinucleotide -> 3 Oxophenylpentanoyl CoA + H+ + Nicotinamide adenine dinucleotide - reduced | cytosol | - | PP_2136 | -
Acetyl CoA C acyltransferase  3 oxophenylpentaoyl CoA | 3 Oxophenylpentanoyl CoA + Coenzyme A -> Acetyl-CoA + 3 Phenyl propionyl CoA Phe C30 CoA | cytosol | - | PP_2137 | -
Acyl CoA dehydrogenase  Phenylpropionyl CoA | Flavin adenine dinucleotide oxidized + 3 Phenyl propionyl CoA Phe C30 CoA <-> Cinnamoyl CoA + Flavin adenine dinucleotide reduced | cytosol | - | PP_1893 or PP_0368 | -
Cinnamoyl CoA Hydrolase | Cinnamoyl CoA + H2O -> Trans-Cinnamate + Coenzyme A + H+ | cytosol | - | - | -
Fatty acid  CoA ligase  Phenyl hexanoate transport via vectoral Co A coupling | ATP [cytosol] + Coenzyme A [cytosol] + H+ [periplasm] + 6 Phenylhexanoic acid [periplasm] -> AMP [cytosol] + H+ [cytosol] + Phenyl Hexanoyl CoA Phe C160CoA [cytosol] + Diphosphate [cytosol] | several | - | PP_4549 or PP_4550 or PP_2213 | -
Fatty acid  CoA ligase  Phenyl heptanoate transport via vectoral Co A coupling | ATP [cytosol] + Coenzyme A [cytosol] + H+ [periplasm] + 7 Phenylheptanoic acid [periplasm] -> AMP [cytosol] + H+ [cytosol] + Phenyl Heptanoyl CoA Phe C70CoA [cytosol] + Diphosphate [cytosol] | several | - | PP_4549 or PP_4550 or PP_2213 | -
Acyl CoA dehydrogenase  Phenylheptanoyl CoA | Flavin adenine dinucleotide oxidized + Phenyl Heptanoyl CoA Phe C70CoA <-> Flavin adenine dinucleotide reduced + Phenyl hepta 2 enoyl CoA | cytosol | - | PP_1893 or PP_0368 | -
3 hydroxyacyl CoA dehydratase  3 hydroxyphenylheptanoyl CoA | H2O + Phenyl hepta 2 enoyl CoA <-> 3 Hydroxyphenylheptanoyl CoA | cytosol | - | PP_2136 or PP_2217 | -
3 hydroxyacyl CoA dehydrogenase  3 oxophenyheptanoyl CoA | 3 Hydroxyphenylheptanoyl CoA + Nicotinamide adenine dinucleotide -> 3 Oxophenylheptanoyl CoA + H+ + Nicotinamide adenine dinucleotide - reduced | cytosol | - | PP_2136 | -
Acetyl CoA C acyltransferase  3 oxophenylheptanoyl CoA | 3 Oxophenylheptanoyl CoA + Coenzyme A -> Acetyl-CoA + Phenyl Pentanoyl CoA Phe C50CoA | cytosol | - | PP_2137 | -
Fatty acid  CoA ligase  Phenyl octanoate transport via vectoral Co A coupling | ATP [cytosol] + Coenzyme A [cytosol] + H+ [periplasm] + 8 Phenyloctanoic acid [periplasm] -> AMP [cytosol] + H+ [cytosol] + Phenyl Octanoyl CoA Phe C80CoA [cytosol] + Diphosphate [cytosol] | several | - | PP_4549 or PP_4550 or PP_2213 | -
Fatty acid  CoA ligase  Phenyl nonanoate transport via vectoral Co A coupling | ATP [cytosol] + Coenzyme A [cytosol] + H+ [periplasm] + 9 Phenylnonanoic acid [periplasm] -> AMP [cytosol] + H+ [cytosol] + Phenyl nonanoyl CoA Phe C90CoA [cytosol] + Diphosphate [cytosol] | several | - | PP_4549 or PP_4550 or PP_2213 | -
Acyl CoA dehydrogenase  Phenylnonanoyl CoA | Flavin adenine dinucleotide oxidized + Phenyl nonanoyl CoA Phe C90CoA <-> Flavin adenine dinucleotide reduced + Phenyl nona 2 enoyl CoA | cytosol | - | PP_1893 or PP_0368 | -
3 hydroxyacyl CoA dehydratase  3 hydroxyphenylnonanoyl CoA | H2O + Phenyl nona 2 enoyl CoA <-> 3 Hydroxyphenylnonanoyl CoA | cytosol | - | PP_2217 or PP_2136 | -
3 hydroxyacyl CoA dehydrogenase  3 oxophenynonanoyl CoA | 3 Hydroxyphenylnonanoyl CoA + Nicotinamide adenine dinucleotide -> 3 Oxophenylnonanoyl CoA + H+ + Nicotinamide adenine dinucleotide - reduced | cytosol | - | PP_2136 | -
Acetyl CoA C acyltransferase  3 oxophenylnonanoyl CoA | 3 Oxophenylnonanoyl CoA + Coenzyme A -> Acetyl-CoA + Phenyl Heptanoyl CoA Phe C70CoA | cytosol | - | PP_2137 | -
Fatty acid  CoA ligase  6 acetylthiohexanoate transport via vectoral Co A coupling | 6 acetylthiohexanoic acid [periplasm] + ATP [cytosol] + Coenzyme A [cytosol] + H+ [periplasm] -> 6 Acetylthiohexanoyl CoA [cytosol] + AMP [cytosol] + H+ [cytosol] + Diphosphate [cytosol] | several | - | PP_4549 or PP_4550 or PP_2213 | -
Acyl CoA dehydrogenase  6 acetylthiohexanoyl CoA | 6 Acetylthiohexanoyl CoA + Flavin adenine dinucleotide oxidized <-> 6 acetylthiohex 2 enoyl CoA + Flavin adenine dinucleotide reduced | cytosol | - | PP_1893 | -
3 hydroxyacyl CoA dehydratase  3 hydroxy 6 acetylthiohexanoyl CoA | 6 acetylthiohex 2 enoyl CoA + H2O <-> 3 Hydroxy 6 acetylthiohexanoyl CoA | cytosol | - | PP_2217 or PP_2136 | -
3 hydroxyacyl CoA dehydrogenase  3 oxo 6acetylthiohexanoyl CoA | 3 Hydroxy 6 acetylthiohexanoyl CoA + Nicotinamide adenine dinucleotide -> 3 Oxo 6 acetylthiohexanoyl CoA + H+ + Nicotinamide adenine dinucleotide - reduced | cytosol | - | PP_2136 or PP_2214 | -
Acetyl CoA C acyltransferase  3 oxo 6 acetylthiohexanoyl CoA | 3 Oxo 6 acetylthiohexanoyl CoA + Coenzyme A -> 4 Acetylthiobutanoyl CoA + Acetyl-CoA | cytosol | - | PP_2215 or PP_2137 | -
Acyl CoA dehydrogenase  4 acetylthiobutanoyl CoA | 4 Acetylthiobutanoyl CoA + Flavin adenine dinucleotide oxidized <-> 4 acetylthiobut 2 enoyl CoA + Flavin adenine dinucleotide reduced | cytosol | - | PP_1893 | -
3 hydroxyacyl CoA dehydratase  3 hydroxy 4 acetylthiobutanoyl CoA | 4 acetylthiobut 2 enoyl CoA + H2O <-> 3 Hydroxy 4 acetylthiobutanyl CoA | cytosol | - | PP_2136 or PP_2217 | -
3 hydroxyacyl CoA dehydrogenase  3 oxo  11Z  octadecenyl CoA | 3 hydroxy 11Z octadecenyl CoA + Nicotinamide adenine dinucleotide -> 3 oxo 11Z octadecenyl CoA + H+ + Nicotinamide adenine dinucleotide - reduced | cytosol | - | PP_2214 or PP_2136 | -
Acetyl CoA C acyltransferase  cis hexadec 9 enoyl CoA | 3 oxo 11Z octadecenyl CoA + Coenzyme A -> Acetyl-CoA + Hexadecenoyl-CoA (n-C16:1CoA) | cytosol | - | PP_2137 or PP_2215 | -
3 hydroxyacyl CoA dehydrogenase  3 oxo  9Z  hexadecenyl CoA | S 3 hydroxy 9Z hexadecenyl CoA + Nicotinamide adenine dinucleotide -> 3 oxo 9Z hexadecenyl CoA + H+ + Nicotinamide adenine dinucleotide - reduced | cytosol | - | PP_2214 or PP_2136 | -
Acetyl CoA C acyltransferase  cis tetradec 7 enoyl CoA | 3 oxo 9Z hexadecenyl CoA + Coenzyme A -> Acetyl-CoA + Tetradecenoyl-CoA (n-C14:1CoA) | cytosol | - | PP_2137 or PP_2215 | -
3 hydroxyacyl CoA dehydrogenase  3 oxo  7Z  tetradecenyl CoA | S 3 hydroxy 7Z tetradecenyl CoA + Nicotinamide adenine dinucleotide -> 3 oxo 7Z tetradecenyl CoA + H+ + Nicotinamide adenine dinucleotide - reduced | cytosol | - | PP_2214 or PP_2136 | -
Acetyl CoA C acyltransferase  cis dodedec 5 enoyl CoA  C121d5 | 3 oxo 7Z tetradecenyl CoA + Coenzyme A -> Acetyl-CoA + Cis dodedec 5 enoyl CoA | cytosol | - | PP_2137 or PP_2215 | -
3 hydroxyacyl CoA dehydrogenase  3 oxo  5Z  dodedecenyl CoA | S 3 hydroxy 5Z dodedecenyl CoA + Nicotinamide adenine dinucleotide -> 3 oxo 5Z dodedecenyl CoA + H+ + Nicotinamide adenine dinucleotide - reduced | cytosol | - | PP_2214 or PP_2136 | -
Acetyl CoA C acyltransferase  cis dec 3 enoyl CoA  C101d3 | 3 oxo 5Z dodedecenyl CoA + Coenzyme A -> Acetyl-CoA + 1-decanoyl-CoA | cytosol | - | PP_2215 or PP_2137 | -
Decenyl coa cis trans isomerization  cis dec 3 enoyl CoA | 1-decanoyl-CoA -> Trans-Dec-2-enoyl-CoA | cytosol | - | PP_2136 | -
3 hydroxyacyl CoA dehydrogenase  3 oxo  9Z  octadecenyl CoA | S 3 hydroxy 9Z octadecenyl CoA + Nicotinamide adenine dinucleotide -> 3 oxo 9Z octadecenyl CoA + H+ + Nicotinamide adenine dinucleotide - reduced | cytosol | - | PP_2214 or PP_2136 | -
Acetyl CoA C acyltransferase  cis hexadec 7 enoyl CoA | 3 oxo 9Z octadecenyl CoA + Coenzyme A -> Acetyl-CoA + Cis hexadec 7 enoyl CoA | cytosol | - | PP_2137 or PP_2215 | -
3 hydroxyacyl CoA dehydrogenase  3 oxo  7Z  hexadecenyl CoA | S 3 hydroxy 7Z hexadecenyl CoA + Nicotinamide adenine dinucleotide -> 3 oxo 7Z hexadecenyl CoA + H+ + Nicotinamide adenine dinucleotide - reduced | cytosol | - | PP_2214 or PP_2136 | -
Acetyl CoA C acyltransferase  cis tetradec 5 enoyl CoA | 3 oxo 7Z hexadecenyl CoA + Coenzyme A -> Acetyl-CoA + Cis tetradec 5 enoyl CoATetradecenoyl CoA n C141d5CoA | cytosol | - | PP_2137 or PP_2215 | -
3 hydroxyacyl CoA dehydrogenase  3 oxo  5Z  tetradecenyl CoA | 3-hydroxy-(5Z)-dodecenoyl-CoA + Nicotinamide adenine dinucleotide -> 3 oxo 5Z tetradecenyl CoA + H+ + Nicotinamide adenine dinucleotide - reduced | cytosol | - | PP_2214 or PP_2136 | -
Acetyl CoA C acyltransferase  cis dodedec 3 enoyl CoA  C121d3 | 3 oxo 5Z tetradecenyl CoA + Coenzyme A -> Acetyl-CoA + Cis dodedec 3 enoyl CoAdodedecenoyl CoA n C121d3CoA | cytosol | - | PP_2137 or PP_2215 | -
Dodecenyl coa cis trans isomerization  cis dodec 3 enoyl CoA | Cis dodedec 3 enoyl CoAdodedecenoyl CoA n C121d3CoA -> Trans-Dodec-2-enoyl-CoA | cytosol | - | PP_2136 | -
3 hydroxyacyl CoA dehydrogenase  3 oxo  6Z  octadecenyl CoA | S 3 hydroxy 6Z octadecenyl CoA + Nicotinamide adenine dinucleotide -> 3 oxo 6Z octadecenyl CoA + H+ + Nicotinamide adenine dinucleotide - reduced | cytosol | - | PP_2214 or PP_2136 | -
Acetyl CoA C acyltransferase  cis hexadec 4 enoyl CoA | 3 oxo 6Z octadecenyl CoA + Coenzyme A -> Acetyl-CoA + Cis hexadec 4 enoyl CoA | cytosol | - | PP_2137 or PP_2215 | -
3 hydroxyacyl CoA dehydrogenase  3 oxo  4Z  hexadecenyl CoA | S 3 hydroxy 4Z hexadecenyl CoA + Nicotinamide adenine dinucleotide -> 3 oxo 4Z hexadecenyl CoA + H+ + Nicotinamide adenine dinucleotide - reduced | cytosol | - | PP_2214 or PP_2136 | -
Acetyl CoA C acyltransferase  cis tetradec 2 enoyl CoA | 3 oxo 4Z hexadecenyl CoA + Coenzyme A -> Acetyl-CoA + Cis tetradec 2 enoyl CoATetradecenoyl CoA n C141 2Z CoA | cytosol | - | PP_2137 or PP_2215 | -
Cis trans enoyl CoA isomerase  cis tetradec 2 enoyl CoA | Cis tetradec 2 enoyl CoATetradecenoyl CoA n C141 2Z CoA <-> Trans-Tetradec-2-enoyl-CoA | cytosol | - | - | -
3 hydroxyacyl CoA dehydrogenase  3 oxo  9Z 12Z  octadec dienyl CoA | S 3 hydroxy 9Z 12Z octadecedienyl CoA + Nicotinamide adenine dinucleotide -> 3 oxo 9Z 12Z octadec dienyl CoA + H+ + Nicotinamide adenine dinucleotide - reduced | cytosol | - | PP_2214 or PP_2136 | -
Acetyl CoA C acyltransferase  cis cis hexadec 7 10 dienoyl CoA | 3 oxo 9Z 12Z octadec dienyl CoA + Coenzyme A -> Acetyl-CoA + Cis cis hexadec 7 10 dienoyl CoA | cytosol | - | PP_2137 or PP_2215 | -
3 hydroxyacyl CoA dehydrogenase  3 oxo  7Z 10Z  hexadec dienyl CoA | 3-hydroxy-(7Z,10Z)-hexadecadienoyl-CoA + Nicotinamide adenine dinucleotide -> 3-oxo-(7Z,10Z)-hexadecadienoyl-CoA + H+ + Nicotinamide adenine dinucleotide - reduced | cytosol | - | PP_2214 or PP_2136 | -
Acetyl CoA C acyltransferase  cis cis tetradec 5 8 dienoyl CoA | 3-oxo-(7Z,10Z)-hexadecadienoyl-CoA + Coenzyme A -> Acetyl-CoA + Cis cis tetradec 5 8 dienoyl CoA | cytosol | - | PP_2137 or PP_2215 | -
3 hydroxyacyl CoA dehydrogenase  3 oxo  5Z 8Z  tetradec dienyl CoA | S 3 hydroxy 5Z 8Z tetradecedienyl CoA + Nicotinamide adenine dinucleotide -> 3 oxo 5Z 8Z tetradec dienyl CoA + H+ + Nicotinamide adenine dinucleotide - reduced | cytosol | - | PP_2214 or PP_2136 | -
Acetyl CoA C acyltransferase  cis cis dodedec 3 6 dienoyl CoA | 3 oxo 5Z 8Z tetradec dienyl CoA + Coenzyme A -> Acetyl-CoA + Cis cis dodedec 3 6 dienoyl CoA | cytosol | - | PP_2137 or PP_2215 | -
Cis trans isomerization  cis trans isomerization  3Z 6Z dodec dienoyl CoA | Cis cis dodedec 3 6 dienoyl CoA -> Trans cis dodedec 2 6 dienoyl CoA | cytosol | - | PP_2136 | -
3 hydroxyacyl CoA dehydrogenase  3 oxo  6Z  dodedecenyl CoA | S 3 hydroxy 6Z dodedecenyl CoA + Nicotinamide adenine dinucleotide -> 3 oxo 6Z dodedecenyl CoA + H+ + Nicotinamide adenine dinucleotide - reduced | cytosol | - | PP_2214 or PP_2136 | -
Acetyl CoA C acyltransferase  4 cis decenoyl CoA | 3 oxo 6Z dodedecenyl CoA + Coenzyme A -> Acetyl-CoA + 4 cis decenoyl CoA | cytosol | - | PP_2137 or PP_2215 | -
3 hydroxyacyl CoA dehydrogenase  3 oxo  4Z  decenyl CoA | 3 Hydroxy 4Z decenoyl CoA + Nicotinamide adenine dinucleotide -> 3 oxo 4Z decenoyl CoA + H+ + Nicotinamide adenine dinucleotide - reduced | cytosol | - | PP_2214 or PP_2136 | -
Triacylglycerol lipase  extracellular hexadecanoate | H2O + Triacylglycerol hexadecanoate -> 1,2-Diacyl-sn-glycerol (dihexadecanoyl, n-C16:0) + H+ + Hexadecanoate (n-C16:0) | extracellular space | - | PP_4854 | -
Diacyl sn glycerol lipase  extracellular hexadecanoate | 1,2-Diacyl-sn-glycerol (dihexadecanoyl, n-C16:0) + H2O -> 1 Acyl sn glycerol hexadecanoate + H+ + Hexadecanoate (n-C16:0) | extracellular space | - | PP_4854 | -
Acylglycerol lipase  extracellular hexadecanoate | 1 Acyl sn glycerol hexadecanoate + H2O -> H+ + Glycerol + Hexadecanoate (n-C16:0) | extracellular space | - | PP_4854 | -
Triacylglycerol lipase  extracellular octadecanoate | H2O + Triacylglycerol octadecanoate -> 1,2-Diacyl-sn-glycerol (dioctadecanoyl, n-C18:0) + H+ + Octadecanoate (n-C18:0) | extracellular space | - | PP_4854 | -
Diacyl sn glycerol lipase  extracellular octadecanoate | 1,2-Diacyl-sn-glycerol (dioctadecanoyl, n-C18:0) + H2O -> 1 Acyl sn glycerol octadecanoate + H+ + Octadecanoate (n-C18:0) | extracellular space | - | PP_4854 | -
Acylglycerol lipase  extracellular octadecanoate | 1 Acyl sn glycerol octadecanoate + H2O -> H+ + Glycerol + Octadecanoate (n-C18:0) | extracellular space | - | PP_4854 | -
Triacylglycerol lipase  extracellular nC181d9 | H2O + Triacylglycerol nC181d9 -> 1 2 Diacyl sn glycerol nC181d9 + H+ + Octadecenoate (n-C18:1) | extracellular space | - | PP_4854 | -
Diacyl sn glycerol lipase  extracellular nC181d9 | 1 2 Diacyl sn glycerol nC181d9 + H2O -> 1 Acyl sn glycerol nC181d9 + H+ + Octadecenoate (n-C18:1) | extracellular space | - | PP_4854 | -
Acylglycerol lipase  extracellular nC181d9 | 1 Acyl sn glycerol nC181d9 + H2O -> H+ + Glycerol + Octadecenoate (n-C18:1) | extracellular space | - | PP_4854 | -
Triacylglycerol lipase  extracellular nC181d9d12 | H2O + Triacylglycerol nC182d9d12 -> 1 2 Diacyl sn glycerol nC182d9d12 + H+ + Linoleic acid (all cis C18:2) n-6 | extracellular space | - | PP_4854 | -
Diacyl sn glycerol lipase  extracellular nC181d9d12 | 1 2 Diacyl sn glycerol nC182d9d12 + H2O -> 1 Acyl sn glycerol nC182d9d12 + H+ + Linoleic acid (all cis C18:2) n-6 | extracellular space | - | PP_4854 | -
Acylglycerol lipase  extracellular nC181d9d12 | 1 Acyl sn glycerol nC182d9d12 + H2O -> H+ + Glycerol + Linoleic acid (all cis C18:2) n-6 | extracellular space | - | PP_4854 | -
3R 3 Hydroxypentanoyl CoA reductase | 3-Hydroxypentoyl-CoA + Nicotinamide adenine dinucleotide phosphate -> H+ + Nicotinamide adenine dinucleotide phosphate - reduced + 3 Oxopentanoyl CoA | cytosol | - | PP_2136 | -
3 Oxopentanoyl CoA thiolase | Coenzyme A + 3 Oxopentanoyl CoA -> Acetyl-CoA + Propanoyl-CoA | cytosol | - | PP_2137 | -